reduced_model_WT_P2_Bio143 (LewisLabUCSD/iCHO3K): INOSITOL PHOSPHATE METABOLISM
Organism: an organism or community that the file does not name
50 reactions and 103 genes.

1. Phosphatidylinositol-3, 4, 5-Trisphosphate 3-Phosphatase (HMR_6584)
   h2o + 1-phosphatidyl-1d-myo-inositol 5-phosphate(3-) → phosphate + 1-phosphatidyl-1d-myo-inositol(1-)  (Golgi apparatus)
   Genes: LOC100753123 or Pten

2. Phosphatidylinositol N-Acetylglucosaminyltransferase (HMR_7185)
   udp-n-acetyl-d-glucosamine + 1-phosphatidyl-1d-myo-inositol(1-) → H+ + udp c9h11n2o12p2 + 6-(n-acetyl-alpha-d-glucosaminyl)-1-phosphatidyl-1d-myo-inositol(1-)  (endoplasmic reticulum)
   Genes: Pigq or Pigh or Pigc or Pyurf or Piga or LOC100769454 or Pigy

3. N-Acetylglucosaminylphosphatidylinositol Deacetylase (HMR_7186)
   h2o + 6-(n-acetyl-alpha-d-glucosaminyl)-1-phosphatidyl-1d-myo-inositol(1-) → acetate + 6-(alpha-d-glucosaminyl)-1-phosphatidyl-1d-myo-inositol  (endoplasmic reticulum)
   Genes: Pigl

4. HMR_7187
   palmitoyl-coa (n-c16:0coa) + 6-(alpha-d-glucosaminyl)-1-phosphatidyl-1d-myo-inositol → CoA + glucosaminyl-acylphosphatidylinositol  (endoplasmic reticulum)
   Genes: Pigw

5. Myo-Inositol-1-Phosphate Synthase (MI1PS), EC 5.5.1.4
   d-glucose 6-phosphate → 1d-myo-inositol 1-phosphate(2-)  (cytosol)
   Genes: Isyna1

6. myo-inositol 1-phosphatase (MI1PP), EC 3.1.3.25
   h2o + 1d-myo-inositol 1-phosphate(2-) → phosphate + myo-inositol  (cytosol)
   Genes: Impa1 or Impa2 or Mtmr1 or Mtmr2

7. 1D-Myo-Inositol-3-Phosphate Lyase (Isomerizing) (MI3PS), EC 5.5.1.4
   d-glucose 6-phosphate → 1d-myo-inositol 3-phosphate(2-)  (cytosol)
   Genes: Isyna1

8. myo-inositol 3-phosphatase (MI3PP), EC 3.1.3.25
   h2o + 1d-myo-inositol 3-phosphate(2-) → phosphate + myo-inositol  (cytosol)
   Genes: Impa1 or Impa2

9. phosphatidylinositol-3-phosphate 3-phosphatase, nuclear (PI3P3Pn)
   h2o + 1-phosphatidyl-1d-myo-inositol 3-phosphate(3-) → phosphate + 1-phosphatidyl-1d-myo-inositol(1-)  (nucleus)
   Genes: Pten

10. phosphatidylinositol 5-kinase, nuclear (PIK5n)
   atp c10h12n5o13p3 + 1-phosphatidyl-1d-myo-inositol(1-) → H+ + adp c10h12n5o10p2 + 1-phosphatidyl-1d-myo-inositol 5-phosphate(3-)  (nucleus)
   Genes: Pip5k1a or Pip5k1c or LOC100750926

11. HMR 6545 (HMR_6545)
   h2o + 1-phosphatidyl-1d-myo-inositol 3,5-bisphosphate(5-) → phosphate + 1-phosphatidyl-1d-myo-inositol 3-phosphate(3-)  (cytosol)
   Genes: Mtmr7 or Phpt1 or Mtmr1 or Mtmr2 or Tns2 or Nt5dc3 or Fig4 or Plppr5 or Nt5c or Sgpp1 or Ctdspl2 or Ptprq or Mtmr6 or Dusp11 or Ptpdc1 or Plpp7 or Sgpp2 or Mtmr14 or Inppl1 or Pmpca or Inpp5f or Nt5m or Plpp6 or Sacm1l or LOC100758361

12. phosphatidylinositol 3-phosphate 4-kinase (PI3P4K)
   atp c10h12n5o13p3 + 1-phosphatidyl-1d-myo-inositol 3-phosphate(3-) → H+ + adp c10h12n5o10p2 + 1-phosphatidyl-1d-myo-inositol 3,4-bisphosphate(5-)  (cytosol)
   Genes: LOC100750926 or Pip5k1a or Pip5k1c or Pip4k2b or Pip4k2a

13. Phosphatidylinositol-3, 4, 5-Trisphosphate 3-Phosphatase (PI34P3P), EC 3.1.3.64, 3.1.3.67
   h2o + 1-phosphatidyl-1d-myo-inositol 3,4-bisphosphate(5-) → phosphate + 1-phosphatidyl-1d-myo-inositol 4-phosphate(3-)  (cytosol)
   Genes: Pten or LOC100753123

14. phosphatidylinositol 4-phosphate phospholipase C (PI4PLC)
   h2o + 1-phosphatidyl-1d-myo-inositol 4-phosphate(3-) → H+ + Diacylglycerol + 1d-myo-inositol 1,4-bisphosphate  (cytosol)
   Genes: Plcz1 or Plcd3 or Plcxd2 or Plcd1 or Plce1 or Plcg2 or Plcb4 or Plcb1 or Plcb3 or Plcg1 or Plcl1 or Plcb2 or Plch2 or Plch1 or Plcd4

15. inositol-1,4-bisphosphate 1-phosphatase (MI14PP), EC 3.1.3.57
   h2o + 1d-myo-inositol 1,4-bisphosphate → phosphate + 1d-myo-inositol 4-phosphate(2-)  (cytosol)
   Genes: LOC100755639 or Inpp1

16. myo-inositol 4-phosphatase (MI4PP), EC 3.1.3.25
   h2o + 1d-myo-inositol 4-phosphate(2-) → phosphate + myo-inositol  (cytosol)
   Genes: Impa1 or Impa2

17. phosphatidylinositol 3,4-bisphosphate 5-kinase (PI34P5K)
   atp c10h12n5o13p3 + 1-phosphatidyl-1d-myo-inositol 3,4-bisphosphate(5-) → H+ + adp c10h12n5o10p2 + 1-phosphatidyl-1d-myo-inositol 3,4,5-trisphosphate(7-)  (cytosol)
   Genes: LOC100750926 or Pip5k1a or Pip5k1c

18. Phosphatidylinositol-3, 4, 5-Trisphosphate 3-Phosphatase (HMR_6558)
   h2o + 1-phosphatidyl-1d-myo-inositol 3,4,5-trisphosphate(7-) → phosphate + 1-phosphatidyl-1d-myo-inositol 3,5-bisphosphate(5-)  (cytosol)
   Genes: LOC100753123 or Pten

19. 1-Phosphatidylinositol-4-Phosphate 5-Kinase (HMR_6595)
   atp c10h12n5o13p3 + 1-phosphatidyl-1d-myo-inositol 3,5-bisphosphate(5-) → H+ + adp c10h12n5o10p2 + 1-phosphatidyl-1d-myo-inositol 3,4,5-trisphosphate(7-)  (cytosol)
   Genes: LOC100750926 or Pip5k1a or Pip5kl1 or Pip5k1c

20. phosphatidylinositol-3,4,5-trisphosphate 3-phosphatase (PI345P3P)
   h2o + 1-phosphatidyl-1d-myo-inositol 3,4,5-trisphosphate(7-) → phosphate + phosphatidylinositol 4,5-bisphosphate  (cytosol)
   Genes: Pten or LOC100753123

21. phosphatidylinositol-4,5-bisphosphate 4-phosphatase (PI45P4P)
   h2o + phosphatidylinositol 4,5-bisphosphate → phosphate + 1-phosphatidyl-1d-myo-inositol 5-phosphate(3-)  (cytosol)
   Genes: Pip4p1 or Pip4p2

22. Phosphatidylinositol-3, 4, 5-Trisphosphate 3-Phosphatase (HMR_6583)
   h2o + 1-phosphatidyl-1d-myo-inositol 5-phosphate(3-) → phosphate + 1-phosphatidyl-1d-myo-inositol(1-)  (cytosol)
   Genes: LOC100753123 or Pten

23. phosphatidylinositol 5-kinase (PIK5)
   atp c10h12n5o13p3 + 1-phosphatidyl-1d-myo-inositol(1-) → H+ + adp c10h12n5o10p2 + 1-phosphatidyl-1d-myo-inositol 5-phosphate(3-)  (cytosol)
   Genes: Pip5k1a or Pip5k1c or LOC100750926

24. phosphatidylinositol-5-phosphate 3-kinase (PI5P3K)
   atp c10h12n5o13p3 + 1-phosphatidyl-1d-myo-inositol 5-phosphate(3-) → H+ + adp c10h12n5o10p2 + 1-phosphatidyl-1d-myo-inositol 3,5-bisphosphate(5-)  (cytosol)
   Genes: (Pik3r1 and Pik3cb) or (Pik3r5 and Pik3cg) or (Pik3r1 and Pik3ca) or Pik3c2b or Pik3c2a or (Pik3cd and Pik3r2) or (Pik3r2 and Pik3cb) or Pik3c2g or (Pik3ca and LOC100774067) or Pik3cg or (Pik3cb and LOC100774067) or (Pik3cd and Pik3r1) or (Pik3r2 and Pik3ca) or Pik3c3 or (Pik3cd and LOC100774067)

25. phosphatidylinositol-5-phosphate 4-kinase (PI5P4K)
   atp c10h12n5o13p3 + 1-phosphatidyl-1d-myo-inositol 5-phosphate(3-) → H+ + adp c10h12n5o10p2 + phosphatidylinositol 4,5-bisphosphate  (cytosol)
   Genes: Pip4k2c or Pip4k2a or Pip4k2b

26. phosphatidylinositol-4,5-bisphosphate 5-phosphatase (PI45P5P)
   h2o + phosphatidylinositol 4,5-bisphosphate → phosphate + 1-phosphatidyl-1d-myo-inositol 4-phosphate(3-)  (cytosol)
   Genes: Inpp5b or Synj1 or Inpp5e or Inpp5j or Inpp5k or Synj2 or Ocrl

27. phosphatidylinositol 4,5-bisphosphate phospholipase C (PI45PLC)
   h2o + phosphatidylinositol 4,5-bisphosphate → H+ + Diacylglycerol + 1d myo inositol 1 4 5 trisphosphate c6h9o15p3  (cytosol)
   Genes: Plcz1 or Plcd3 or Plcxd2 or Plch1 or Plce1 or Plcg2 or Plcb4 or Plcb1 or Plcb3 or Plcg1 or Plcl1 or Plcd4 or Plcb2 or Plch2 or Plcd1

28. inositol-1,4,5-trisphosphate 3-kinase (MI145PK)
   atp c10h12n5o13p3 + 1d myo inositol 1 4 5 trisphosphate c6h9o15p3 → H+ + adp c10h12n5o10p2 + 1d myo inositol 1 3 4 5 tetrakisphosphate c6h8o18p4  (cytosol)
   Genes: Itpka or Itpkc or Itpkb

29. D-Myo-Inositol 1, 3, 4, 5-Tetrakisphosphate 3-Phosphohydrolase (HMR_6564)
   h2o + 1d myo inositol 1 3 4 5 tetrakisphosphate c6h8o18p4 → phosphate + 1d myo inositol 1 4 5 trisphosphate c6h9o15p3  (cytosol)
   Genes: Minpp1

30. inositol-1,4,5-trisphosphate 5-phosphatase (MI145PP)
   h2o + 1d myo inositol 1 4 5 trisphosphate c6h9o15p3 → phosphate + 1d-myo-inositol 1,4-bisphosphate  (cytosol)
   Genes: Inpp5d or Synj1 or Inppl1 or Inpp5j or Synj1 or Inpp5j or Inpp5b or Inpp5e or Inpp5a

31. inositol-1,3,4,5-trisphosphate 5-phosphatase (MI1345PP)
   h2o + 1d myo inositol 1 3 4 5 tetrakisphosphate c6h8o18p4 → phosphate + 1d-myo-inositol 1,3,4-trisphosphate  (cytosol)
   Genes: Inpp5d or Synj1 or Inppl1 or Inpp5j or Synj1 or Inpp5j or Inpp5b or Inpp5e or Inpp5a

32. ATP:1D-Myo-Inositol-1, 3, 4-Trisphosphate 5-Phosphotransferase (HMR_6566)
   atp c10h12n5o13p3 + 1d-myo-inositol 1,3,4-trisphosphate → H+ + adp c10h12n5o10p2 + 1d myo inositol 1 3 4 5 tetrakisphosphate c6h8o18p4  (cytosol)
   Genes: Itpk1

33. inositol-1,3,4-trisphosphate 1-phosphatase (MI134PP), EC 3.1.3.57
   h2o + 1d-myo-inositol 1,3,4-trisphosphate → phosphate + 1d-myo-inositol 3,4-bisphosphate  (cytosol)
   Genes: LOC100755639 or Inpp1

34. inositol-3,4-bisphosphate 4-phosphatase (MI34PP), EC 3.1.3.66
   h2o + 1d-myo-inositol 3,4-bisphosphate → phosphate + 1d-myo-inositol 3-phosphate(2-)  (cytosol)
   Genes: Inpp4a or Inpp4b

35. phosphatidylinositol phospholipase C (PIPLC)
   h2o + 1-phosphatidyl-1d-myo-inositol(1-) → H+ + Diacylglycerol + 1d-myo-inositol 1-phosphate(2-)  (cytosol)
   Genes: Plcb1 or Plcg2 or Plch1 or Plcd3 or Plcz1 or Plcd4 or Plch2 or Plcg1 or Plce1 or Plcxd2 or Plcb4 or Plcb3 or Plcl1 or Plcb2 or Plcd1

36. phosphatidylinositol-3,4,5-trisphosphate 5-phosphatase (PI345P5P)
   h2o + 1-phosphatidyl-1d-myo-inositol 3,4,5-trisphosphate(7-) → phosphate + 1-phosphatidyl-1d-myo-inositol 3,4-bisphosphate(5-)  (cytosol)
   Genes: Inpp5b or Inpp5j or Inpp5d or Inppl1 or Synj2 or Inpp5e or Synj1 or Inpp5j or Synj1 or Inpp5a

37. phosphatidylinositol 3-phosphate 5-kinase (PI3P5K)
   atp c10h12n5o13p3 + 1-phosphatidyl-1d-myo-inositol 3-phosphate(3-) → H+ + adp c10h12n5o10p2 + 1-phosphatidyl-1d-myo-inositol 3,5-bisphosphate(5-)  (cytosol)
   Genes: LOC100750926 or Pip5k1c or Pip5k1a or Pikfyve

38. ATP:1D-Myo-Inositol-Hexakisphosphate 5-Phosphotransferase (HMR_7652)
   atp c10h12n5o13p3 + Phytic acid → H+ + adp c10h12n5o10p2 + 5 diphosphoinositol pentakisphosphate c6h6o27p7  (cytosol)
   Genes: Ip6k2 or Ppip5k2 or Ip6k3 or Ppip5k1 or Ip6k1

39. ATP:1D-Myo-Inositol-5-Diphosphate-Pentakisphosphate Phosphotransferase (HMR_7656)
   atp c10h12n5o13p3 + h2o + 5 diphosphoinositol pentakisphosphate c6h6o27p7 → diphosphate + adp c10h12n5o10p2 + Phytic acid  (cytosol)
   Genes: Ppip5k2 or Ppip5k1

40. inositol-1,2,3,4,5,6-hexaphosphate 2-phosphatase (MI123456PP)
   h2o + Phytic acid → H+ + phosphate + myo-inositol 1,3,4,5,6-pentakisphosphate(10-)  (cytosol)
   Genes: Ip6k3 or Ip6k1 or LOC100758392 or Nudt4 or LOC103158569

41. inositol-1,3,4,5,6-pentakisphosphate 2-kinase (MI13456PK)
   atp c10h12n5o13p3 + myo-inositol 1,3,4,5,6-pentakisphosphate(10-) → adp c10h12n5o10p2 + Phytic acid  (cytosol)
   Genes: Ippk

42. 5-diphosphoinositol-1,2,3,4,6-pentakisphosphate diphosphohydrolase (PMI12346PH), EC 3.6.1.52
   h2o + 5 diphosphoinositol pentakisphosphate c6h6o27p7 → phosphate + Phytic acid  (cytosol)
   Genes: LOC100758392 or Nudt4 or LOC103158569 or Ip6k3 or Ip6k1

43. inositol hexakisphosphate kinase, nuclear (MINOHPKn), EC 2.7.4.21
   atp c10h12n5o13p3 + Phytic acid → H+ + adp c10h12n5o10p2 + 5 diphosphoinositol pentakisphosphate c6h6o27p7  (nucleus)
   Genes: Ip6k2 or Ip6k3 or Ip6k1

44. 5-diphosphoinositol-1,2,3,4,6-pentakisphosphate diphosphohydrolase, nuclear (PMI12346PHn), EC 3.6.1.52
   h2o + 5 diphosphoinositol pentakisphosphate c6h6o27p7 → phosphate + Phytic acid  (nucleus)
   Genes: Ip6k2 or Ip6k1 or Ip6k3 or Nudt4 or LOC100758392 or LOC103158569

45. diphosphoinositol-1,3,4,6-tetrakisphosphate diphosphohydrolase, nucleus (PMI1346PHn)
   h2o + Phytic acid → H+ + phosphate + myo-inositol 1,3,4,5,6-pentakisphosphate(10-)  (nucleus)
   Genes: Ip6k3 or Ip6k2 or Ip6k1 or LOC100758392 or LOC103158569

46. phosphatidylinositol-3,4,5-trisphosphate 3-phosphatase, nuclear (PI345P3Pn)
   h2o + 1-phosphatidyl-1d-myo-inositol 3,4,5-trisphosphate(7-) → phosphate + phosphatidylinositol 4,5-bisphosphate  (nucleus)
   Genes: Pten

47. phosphatidylinositol-4,5-bisphosphate 5-phosphatase, nuclear (PI45P5Pn)
   h2o + phosphatidylinositol 4,5-bisphosphate → phosphate + 1-phosphatidyl-1d-myo-inositol 4-phosphate(3-)  (nucleus)

48. phosphatidylinositol 4-phosphate 3-kinase, nuclear (PI4P3Kn)
   atp c10h12n5o13p3 + 1-phosphatidyl-1d-myo-inositol 4-phosphate(3-) → H+ + adp c10h12n5o10p2 + 1-phosphatidyl-1d-myo-inositol 3,4-bisphosphate(5-)  (nucleus)

49. phosphatidylinositol-3,4-bisphosphate 3-phosphatase, nuclear (PI34P3Pn)
   h2o + 1-phosphatidyl-1d-myo-inositol 3,4-bisphosphate(5-) → phosphate + 1-phosphatidyl-1d-myo-inositol 4-phosphate(3-)  (nucleus)
   Genes: Pten

50. phosphatidylinositol 3,4-bisphosphate 5-kinase, nuclear (PI34P5Kn)
   atp c10h12n5o13p3 + 1-phosphatidyl-1d-myo-inositol 3,4-bisphosphate(5-) → H+ + adp c10h12n5o10p2 + 1-phosphatidyl-1d-myo-inositol 3,4,5-trisphosphate(7-)  (nucleus)

Genes: Mtmr7, Phpt1, Mtmr1, Mtmr2, Tns2, Nt5dc3, Fig4, Plppr5, Nt5c, Sgpp1, Ctdspl2, Ptprq, Mtmr6, Dusp11, Ptpdc1, Plpp7, Sgpp2, Mtmr14, Inppl1, Pmpca, Inpp5f, Nt5m, Plpp6, Sacm1l, LOC100758361, LOC100753123, Pten, Minpp1, Itpk1, LOC100750926, Pip5k1a, Pip5kl1, Pip5k1c, Pigq, Pigh, Pigc, Pyurf, Piga, LOC100769454, Pigy, Pigl, Pigw, Ip6k2, Ppip5k2, Ip6k3, Ppip5k1, Ip6k1, LOC100758392, Nudt4, LOC103158569, Ippk, Inpp5d, Synj1, Inpp5j, Inpp5b, Inpp5e, Inpp5a, LOC100755639, Inpp1, Itpka, Itpkc, Itpkb, Impa1, Impa2, Isyna1, Inpp4a, Inpp4b, Synj2, Pip4k2b, Pip4k2a, Pikfyve, Pip4p1, Pip4p2, Inpp5k, Ocrl, Plcz1, Plcd3, Plcxd2, Plch1, Plce1, Plcg2, Plcb4, Plcb1, Plcb3, Plcg1, Plcl1, Plcd4, Plcb2, Plch2, Plcd1, Pik3r1, Pik3cb, Pik3r5, Pik3cg, Pik3ca, Pik3c2b, Pik3c2a, Pik3cd, Pik3r2, Pik3c2g, LOC100774067, Pik3c3, Pip4k2c